One subsystem of halo_metacycmodel_100 (Halo-GEM), a genome-scale metabolic model of an organism that the file does not name: 7 reactions and 6 genes.

reaction | equation | compartment | EC | gene rule | PMID
phosphoribosyl-ATP pyrophosphatase;phosphoribosyl-ATP pyrophosphohydrolase | 1-(5-phospho-beta-D-ribosyl)-ATP + H2O → 1-(5-phospho-beta-D-ribosyl)-AMP + diphosphate + 2 H+ | system | 3.6.1.31 | TD01GL001846 | -
phosphoribosyl-AMP cyclohydrolase | 1-(5-phospho-beta-D-ribosyl)-AMP + H2O → 1-(5-phospho-beta-D-ribosyl)-5-[(5-phosphoribosylamino)methylideneamino]imidazole-4-carboxamide | system | 3.5.4.19 | TD01GL001846 | -
N1-((5'-phosphoribosyl)-formimino)-5-iminoimidazole-4-carboxyamide ribonucleotide isomerase;1-(5-phosphoribosyl)-5-[(5-phosphoribosylamino)methylideneamino]imidazole-4-carboxamide isomerase;phosphoribosyl-formimino-5-aminoimidazole-4-carboxamide ribonucleotide isomerase | 1-(5-phospho-beta-D-ribosyl)-5-[(5-phosphoribosylamino)methylideneamino]imidazole-4-carboxamide → phosphoribulosylformimino-AICAR-phosphate | system | 5.3.1.16 | TD01GL003187 | -
imidazole-glycerol-phosphate synthase;imidazole glycerol phosphate synthase | L-glutamine + phosphoribulosylformimino-AICAR-phosphate → 5-amino-1-(5-phospho-D-ribosyl)imidazole-4-carboxamide + D-erythro-imidazole-glycerol-phosphate + L-glutamate + H+ | system | 4.3.2.10 | TD01GL003186 or TD01GL003188 | -
imidazoleglycerol-phosphate dehydratase;imidazoleglycerolphosphate dehydratase;imidazoleglycerol phosphate dehydratase | D-erythro-imidazole-glycerol-phosphate → imidazole acetol-phosphate + H2O | system | 4.2.1.19 | TD01GL003185 | -
histidinol dehydrogenase | histidinol + NAD+ ⇌ histidinal + NADH + H+ | system | - | TD01GL002327 | 8037463, 22303266
histidinol dehydrogenase;histidinal dehydrogenase | histidinal + NAD+ + H2O → L-histidine + NADH + 2 H+ | system | - | TD01GL002327 | 8037463, 22303266

Subsystem: L-histidine biosynthesis